Generated by homology with MetaCyc database (JunGeng/Microbiota-D3), a genome-scale metabolic model of Parabacteroides distasonis ATCC 8503: subsystems with one or two reactions (part 3 of 5)

- glycocholate + H2O → cholate + glycine in the system. glycocholate hydrolase (EC 3.5.1.24), encoded by WP_005855840.1.
Subsystem: bile acids degradation

- glycocholate + H2O → cholate + glycine in the system. glycocholate hydrolase (EC 3.5.1.24), encoded by WP_005855840.1.
Subsystem: glycocholate metabolism (bacteria)

- choline sulfate + H2O → choline + H+ + sulfate in the system. choline sulfatase (EC 3.1.6.6), encoded by WP_005861155.1.
Subsystem: choline-O-sulfate degradation

- ATP + CMP ⇌ ADP + CDP in the system. CMP kinase;cytidine monophosphate kinase (EC 2.7.4.14, 2.7.4.25), encoded by WP_005858908.1.
- ATP + CDP → ADP + CTP in the system. CDP kinase (EC 2.7.4.6), encoded by FQN59_RS01965 or WP_011966511.1.
Subsystem: CMP phosphorylation

- CTP + 1-acyl-2-hexadecenoyl-sn-glycero-3-phosphate + H+ → CDP-DAG + diphosphate in the system. phosphatidate cytidylyltransferase;CTP:phosphatidate cytidyltransferase;CDP-diacylglycerol synthase (EC 2.7.7.41), encoded by WP_011966615.1.
Subsystem: type I lipoteichoic acid biosynthesis (S. aureus)

- 2 hydrogen peroxide → oxygen + 2 H2O in the system. catalase (EC 1.11.1.6, 1.11.1.21), encoded by WP_011966580.1.
Subsystem: methanol oxidation to formaldehyde IV

- 2 hydrogen peroxide → oxygen + 2 H2O in the system. catalase (EC 1.11.1.6, 1.11.1.21), encoded by WP_011966580.1.
- 2 H+ + 2 superoxide → hydrogen peroxide + oxygen in the system. superoxide dismutase (EC 1.15.1.1), encoded by WP_005856728.1.
Subsystem: reactive oxygen species degradation

- 2 hydrogen peroxide → oxygen + 2 H2O in the system. catalase (EC 1.11.1.6, 1.11.1.21), encoded by WP_011966580.1.
- 2 H+ + 2 superoxide → hydrogen peroxide + oxygen in the system. superoxide dismutase (EC 1.15.1.1), encoded by WP_005856728.1.
Subsystem: superoxide radicals degradation

- UTP + H2O → diphosphate + H+ + UMP in the system. UTP diphosphatase;UTP pyrophosphatase (EC 3.6.1.9), encoded by WP_005861534.1. PMID 12218018.
- N-acetyl-D-glucosaminyl-N-acetyl-tunicaminyl-uracil + H2O → acetate + N-acetyl-D-glucosaminyl-tunicaminyl-uracil in the system. N-acetyl-D-glucosaminyl-N-acetyl-tunicaminyl-uracil N-deacetylase, encoded by WP_012056199.1.
Subsystem: tunicamycin biosynthesis

- L-glutamate-5-semialdehyde + NAD+ + H2O → L-glutamate + NADH + 2 H+ in the system. 1-pyrroline-5-carboxylate dehydrogenase;Delta1-pyrroline-5-carboxylate dehydrogenase;L-glutamate gamma-semialdehyde dehydrogenase (EC 1.2.1.88), encoded by WP_005854238.1.
Subsystem: ethylene biosynthesis II (microbes)

- 2 L-1-PHOSPHATIDYL-GLYCEROL → CARDIOLIPIN + glycerol in the system. cardiolipin synthase, encoded by cls.
Subsystem: cardiolipin biosynthesis I

- glycolaldehyde + NADPH + H+ → ethylene glycol + NADP+ in the system. glycolaldehyde reductase (EC 1.1.1.2), encoded by WP_005857622.1 or WP_009275004.1.
Subsystem: ethylene glycol biosynthesis (engineered)

- LACT + H2O → beta-D-galactopyranose + D-Glucose in the system. lactose beta-galactosidase;lactose galactohydrolase;lactase (EC 3.2.1.108), encoded by WP_005857161.1 or WP_041525663.1 or WP_085982048.1.
Subsystem: lactose degradation III

- ATP + L-aspartate → ADP + L-aspartyl-4-phosphate in the system. aspartate kinase;aspartokinase (EC 2.7.2.4), encoded by FQN59_RS02560 or thrA or WP_008779450.1.
- L-aspartate 4-semialdehyde + NADP+ + phosphate ⇌ L-aspartyl-4-phosphate + NADPH + H+ in the system. aspartate semialdehyde dehydrogenase;aspartate-beta-semialdehyde dehydrogenase;aspartate-semialdehyde dehydrogenase (EC 1.2.1.11), encoded by FQN59_RS09000.
Subsystem: 3-dehydroquinate biosynthesis II (archaea)

- ATP + L-aspartate → ADP + L-aspartyl-4-phosphate in the system. aspartate kinase;aspartokinase (EC 2.7.2.4), encoded by FQN59_RS02560 or thrA or WP_008779450.1.
- L-aspartate 4-semialdehyde + NADP+ + phosphate ⇌ L-aspartyl-4-phosphate + NADPH + H+ in the system. aspartate semialdehyde dehydrogenase;aspartate-beta-semialdehyde dehydrogenase;aspartate-semialdehyde dehydrogenase (EC 1.2.1.11), encoded by FQN59_RS09000.
Subsystem: ectoine biosynthesis

- ATP + L-aspartate → ADP + L-aspartyl-4-phosphate in the system. aspartate kinase;aspartokinase (EC 2.7.2.4), encoded by FQN59_RS02560 or thrA or WP_008779450.1.
- L-aspartate 4-semialdehyde + NADP+ + phosphate ⇌ L-aspartyl-4-phosphate + NADPH + H+ in the system. aspartate semialdehyde dehydrogenase;aspartate-beta-semialdehyde dehydrogenase;aspartate-semialdehyde dehydrogenase (EC 1.2.1.11), encoded by FQN59_RS09000.
Subsystem: grixazone biosynthesis

- ATP + L-aspartate → ADP + L-aspartyl-4-phosphate in the system. aspartate kinase;aspartokinase (EC 2.7.2.4), encoded by FQN59_RS02560 or thrA or WP_008779450.1.
- L-aspartate 4-semialdehyde + NADP+ + phosphate ⇌ L-aspartyl-4-phosphate + NADPH + H+ in the system. aspartate semialdehyde dehydrogenase;aspartate-beta-semialdehyde dehydrogenase;aspartate-semialdehyde dehydrogenase (EC 1.2.1.11), encoded by FQN59_RS09000.
Subsystem: norspermidine biosynthesis

- L-aspartate ⇌ ammonium + fumarate in the system. aspartate ammonia-lyase (EC 4.3.1.1), encoded by WP_005857834.1.
- 2-oxoglutarate + L-aspartate ⇌ L-glutamate + oxaloacetate in the system. aspartate aminotransferase;aspartate transaminase (EC 2.6.1.1), encoded by WP_005859478.1.
Subsystem: L-glutamate degradation II

- L-asparagine + H2O → ammonium + L-aspartate in the system. L-asparaginase (EC 3.5.1.38, 3.5.1.1), encoded by FQN59_RS16075.
Subsystem: L-asparagine degradation I

- L-asparagine + H2O → ammonium + L-aspartate in the system. L-asparaginase (EC 3.5.1.38, 3.5.1.1), encoded by FQN59_RS16075.
- 2-oxoglutarate + L-aspartate ⇌ L-glutamate + oxaloacetate in the system. aspartate aminotransferase;aspartate transaminase (EC 2.6.1.1), encoded by WP_005859478.1.
Subsystem: L-asparagine degradation III (mammalian)

- L-asparagine + H2O → ammonium + L-aspartate in the system. L-asparaginase (EC 3.5.1.38, 3.5.1.1), encoded by FQN59_RS16075.
Subsystem: superpathway of L-aspartate and L-asparagine biosynthesis

- ammonium + ATP + L-aspartate → AMP + L-asparagine + diphosphate + H+ in the system. L-aspartate:ammonia ligase (AMP-forming);asparagine synthetase (EC 6.3.1.1), encoded by WP_005858945.1 or WP_041525537.1.
Subsystem: L-asparagine biosynthesis II

- ATP + L-aspartate + L-citrulline → AMP + L-arginino-succinate + diphosphate + H+ in the system. arginosuccinate synthetase;argininosuccinate synthase (EC 6.3.4.5), encoded by WP_005855223.1.
- L-arginino-succinate ⇌ L-arginine + fumarate in the system. argininosuccinate lyase;argininosuccinase (EC 4.3.2.1), encoded by WP_012056135.1.
Subsystem: nitric oxide biosynthesis II (mammals)

- L-arginine + H2O ⇌ L-ornithine + urea in the system. arginase (EC 3.5.3.1), encoded by rocF.
Subsystem: L-arginine degradation VII (arginase 3 pathway)

- L-arginine + H2O ⇌ L-ornithine + urea in the system. arginase (EC 3.5.3.1), encoded by rocF.
Subsystem: putrescine biosynthesis IV

- rutin + H2O → beta-L-rhamnopyranose + quercetin-3-glucoside + H+ in the system. rutin alpha-L-rhamnosidase (EC 3.2.1.40), encoded by WP_011966549.1.
Subsystem: rutin degradation (plants)

- chorismate + L-glutamine ⇌ anthranilate + L-glutamate + H+ + pyruvate in the system. anthranilate synthase (EC 4.1.3.27), encoded by WP_005857838.1 or WP_008772464.1 or WP_011966083.1.
Subsystem: 4-hydroxy-2(1H)-quinolone biosynthesis

- chorismate + L-glutamine ⇌ anthranilate + L-glutamate + H+ + pyruvate in the system. anthranilate synthase (EC 4.1.3.27), encoded by WP_005857838.1 or WP_008772464.1 or WP_011966083.1.
Subsystem: acridone alkaloid biosynthesis

- dTDP-4-dehydro-beta-L-rhamnose + NADH + H+ → dTDP-L-pneumose + NAD+ in the system. dTDP-6-deoxy-L-talose 4-dehydrogenase (EC 1.1.1.339), encoded by WP_008773846.1.
Subsystem: superpathway of dTDP-glucose-derived O-antigen building blocks biosynthesis

- CTP + beta-D-fructofuranose 6-phosphate + H+ → CDP-D-fructose + diphosphate in the system. D-fructose-6-phosphate cytidylyltransferase, encoded by WP_008779390.1. PMID 22833313.
- CDP-D-fructose + NADH-P-OR-NOP + H+ → CDP-D-mannitol + NAD(P)+ in the system. CDP-D-fructose reductase, encoded by WP_012056195.1. PMID 22833313.
Subsystem: CDP-D-mannitol biosynthesis

- AMP + H2O → adenine + ribose-5-phosphate in the system. AMP nucleosidase (EC 3.2.2.4), encoded by WP_005856904.1.
Subsystem: adenosine nucleotides degradation III

- melibiose + H2O → Galactose + D-Glucose in the system. alpha-galactosidase;melibiose alpha-galactosidase (EC 3.2.1.22), encoded by WP_011965881.1 or WP_011966016.1. PMID 5418105, 976079.
Subsystem: melibiose degradation

- (S)-(+)-allantoin + H2O → allantoate + H+ in the system. allantoinase (EC 3.5.2.5), encoded by WP_011966389.1.
Subsystem: allantoin degradation to ureidoglycolate I (urea producing)

- (S)-(+)-allantoin + H2O → allantoate + H+ in the system. allantoinase (EC 3.5.2.5), encoded by WP_011966389.1.
Subsystem: allantoin degradation to ureidoglycolate II (ammonia producing)

- L-alanine ⇌ D-alanine in the system. alanine racemase (EC 5.1.1.1), encoded by WP_005859730.1.
Subsystem: L-alanine biosynthesis I

- L-alanine ⇌ D-alanine in the system. alanine racemase (EC 5.1.1.1), encoded by WP_005859730.1.
Subsystem: L-alanine degradation I

- L-alanine + NAD+ + H2O → ammonium + NADH + H+ + pyruvate in the system. alanine dehydrogenase;L-alanine dehydrogenase (EC 1.4.1.1), encoded by ald or WP_008781049.1.
Subsystem: L-alanine degradation IV

- 2-oxoglutarate + L-alanine ⇌ L-glutamate + pyruvate in the system. alanine aminotransferase;alanine:2-oxoglutarate aminotransferase;alanine transaminase;glutamatemdashpyruvate aminotransferase;L-alanine:2-oxoglutarate aminotransferase (EC 2.6.1.2), encoded by FQN59_RS02615.
Subsystem: L-alanine biosynthesis II

- 2-oxoglutarate + L-alanine ⇌ L-glutamate + pyruvate in the system. alanine aminotransferase;alanine:2-oxoglutarate aminotransferase;alanine transaminase;glutamatemdashpyruvate aminotransferase;L-alanine:2-oxoglutarate aminotransferase (EC 2.6.1.2), encoded by FQN59_RS02615.
Subsystem: L-alanine degradation III

- acetyl-CoA + glycine ⇌ L-2-amino-3-oxobutanoate + coenzyme A in the system. 2-amino-3-ketobutyrate CoA ligase;2-amino-3-ketobutyrate coenzyme A ligase (EC 2.3.1.29), encoded by kbl.
Subsystem: L-threonine degradation II

- agmatine + H2O → ammonium + N-carbamoylputrescine in the system. agmatine deaminase;agmatine iminohydrolase;agmatine deiminase (EC 3.5.3.12), encoded by WP_011966340.1.
- N-carbamoylputrescine + 2 H+ + H2O → ammonium + CO2 + putrescine in the system. N-carbamoylputrescine amidohydrolase;N-carbamolyputrescine amidohydrolase (EC 3.5.1.53), encoded by WP_011966339.1.
Subsystem: L-arginine degradation IV (arginine decarboxylase/agmatine deiminase pathway)

- agmatine + H2O → ammonium + N-carbamoylputrescine in the system. agmatine deaminase;agmatine iminohydrolase;agmatine deiminase (EC 3.5.3.12), encoded by WP_011966340.1.
- N-carbamoylputrescine + 2 H+ + H2O → ammonium + CO2 + putrescine in the system. N-carbamoylputrescine amidohydrolase;N-carbamolyputrescine amidohydrolase (EC 3.5.1.53), encoded by WP_011966339.1.
Subsystem: putrescine biosynthesis II

- demethylmenaquinol-8 + S-Adenosyl-L-methionine → S-adenosyl-L-homocysteine + H+ + menaquinol-8 in the system. S-adenosylmethionine:2-demethylquinol-8 methyltransferase (EC 2.1.1.163), encoded by WP_005864725.1.
Subsystem: menaquinol-8 biosynthesis

- ATP + H+ + sulfate ⇌ adenosine 5'-phosphosulfate + diphosphate in the system. sulfate adenylyltransferase;ATP sulfurylase (EC 2.7.7.4), encoded by cysN or cysD or WP_005857434.1.
- adenosine 5'-phosphosulfate + ATP ⇌ ADP + 3'-phosphoadenylyl-sulfate + H+ in the system. adenylylsulfate kinase;APS kinase;adenylyl-sulfate kinase (EC 2.7.1.25), encoded by WP_005857434.1.
Subsystem: sulfate activation for sulfonation

- S-adenosyl-L-homocysteine + H2O → adenosine + L-homocysteine in the system. S-adenosylhomocysteine hydrolase;adenosylhomocysteinase (EC 3.3.1.1), encoded by ahcY.
- ATP + L-methionine + H2O → diphosphate + phosphate + S-Adenosyl-L-methionine in the system. methionine adenosyltransferase;S-adenosylmethionine synthetase;S-adenosylmethionine synthase (EC 2.5.1.6), encoded by metK.
Subsystem: L-methionine degradation I (to L-homocysteine)

- S-adenosyl-L-homocysteine + H2O → adenosine + L-homocysteine in the system. S-adenosylhomocysteine hydrolase;adenosylhomocysteinase (EC 3.3.1.1), encoded by ahcY.
- ATP + L-methionine + H2O → diphosphate + phosphate + S-Adenosyl-L-methionine in the system. methionine adenosyltransferase;S-adenosylmethionine synthetase;S-adenosylmethionine synthase (EC 2.5.1.6), encoded by metK.
Subsystem: S-adenosyl-L-methionine cycle II

- ATP + coenzyme A + CPD66-39 → AMP + diphosphate + Saturated-Fatty-Acyl-CoA in the system. fatty acid:CoA ligase (AMP-forming);Long-chain-fatty-acid--CoA ligase 5;fatty acid-CoA ligase;Long-chain-fatty-acid--CoA ligase ACSBG1;short chain acyl-CoA synthetase;Long-chain-fatty-acid--CoA ligase 6;fatty acyl-CoA synthetase;Long-chain-fatty-acid--CoA ligase 3;2,3,4-saturated fatty acyl-CoA ligase;long-chain acyl-CoA synthetase;Long-chain-fatty-acid--CoA ligase ACSBG2;Long-chain-fatty-acid--CoA ligase 4 (EC 6.2.1.3), encoded by FQN59_RS18105 or WP_009276793.1.
Subsystem: fatty acid beta-oxidation (peroxisome, yeast)

- ATP + coenzyme A + CPD66-39 → AMP + diphosphate + Saturated-Fatty-Acyl-CoA in the system. fatty acid:CoA ligase (AMP-forming);Long-chain-fatty-acid--CoA ligase 5;fatty acid-CoA ligase;Long-chain-fatty-acid--CoA ligase ACSBG1;short chain acyl-CoA synthetase;Long-chain-fatty-acid--CoA ligase 6;fatty acyl-CoA synthetase;Long-chain-fatty-acid--CoA ligase 3;2,3,4-saturated fatty acyl-CoA ligase;long-chain acyl-CoA synthetase;Long-chain-fatty-acid--CoA ligase ACSBG2;Long-chain-fatty-acid--CoA ligase 4 (EC 6.2.1.3), encoded by FQN59_RS18105 or WP_009276793.1.
Subsystem: fatty acid beta-oxidation I

- ATP + coenzyme A + CPD66-39 → AMP + diphosphate + Saturated-Fatty-Acyl-CoA in the system. fatty acid:CoA ligase (AMP-forming);Long-chain-fatty-acid--CoA ligase 5;fatty acid-CoA ligase;Long-chain-fatty-acid--CoA ligase ACSBG1;short chain acyl-CoA synthetase;Long-chain-fatty-acid--CoA ligase 6;fatty acyl-CoA synthetase;Long-chain-fatty-acid--CoA ligase 3;2,3,4-saturated fatty acyl-CoA ligase;long-chain acyl-CoA synthetase;Long-chain-fatty-acid--CoA ligase ACSBG2;Long-chain-fatty-acid--CoA ligase 4 (EC 6.2.1.3), encoded by FQN59_RS18105 or WP_009276793.1.
Subsystem: fatty acid beta-oxidation II (peroxisome)

- ATP + coenzyme A + CPD66-39 → AMP + diphosphate + Saturated-Fatty-Acyl-CoA in the system. fatty acid:CoA ligase (AMP-forming);Long-chain-fatty-acid--CoA ligase 5;fatty acid-CoA ligase;Long-chain-fatty-acid--CoA ligase ACSBG1;short chain acyl-CoA synthetase;Long-chain-fatty-acid--CoA ligase 6;fatty acyl-CoA synthetase;Long-chain-fatty-acid--CoA ligase 3;2,3,4-saturated fatty acyl-CoA ligase;long-chain acyl-CoA synthetase;Long-chain-fatty-acid--CoA ligase ACSBG2;Long-chain-fatty-acid--CoA ligase 4 (EC 6.2.1.3), encoded by FQN59_RS18105 or WP_009276793.1.
Subsystem: fatty acid beta-oxidation VI (peroxisome)

- acetyl-CoA + L-serine → O-acetyl-L-serine + coenzyme A in the system. serine acetyltransferase;serine O-acetyltransferase (EC 2.3.1.30), encoded by FQN59_RS21365 or WP_041525602.1.
- O-acetyl-L-serine + hydrogen sulfide ⇌ acetate + L-cysteine + H+ in the system. cysteine synthase;L-cysteine synthase;O-acetylserine sulfhydrylase (EC 2.5.1.47), encoded by WP_005857189.1.
Subsystem: L-cysteine biosynthesis I

- Neu5Ac ⇌ N-Acetyl-D-mannosamine + pyruvate in the system. N-acetylneuraminate lyase (EC 4.1.3.3), encoded by WP_005860498.1.
- N-acetyl-D-mannosamine 6-phosphate ⇌ N-Acetyl-D-glucosamine 6-phosphate in the system. N-acetylmannosamine-6-phosphate 2-epimerase (EC 5.1.3.9), encoded by FQN59_RS16835.
Subsystem: N-acetylneuraminate and N-acetylmannosamine degradation I

- Neu5Ac ⇌ N-Acetyl-D-mannosamine + pyruvate in the system. N-acetylneuraminate lyase (EC 4.1.3.3), encoded by WP_005860498.1.
Subsystem: N-acetylneuraminate and N-acetylmannosamine degradation II

- O-acetyl-L-homoserine + hydrogen sulfide ⇌ acetate + L-homocysteine + H+ in the system. O-acetylhomoserine sulfhydrylase (EC 2.5.1.49), encoded by WP_005861268.1 or WP_012056168.1.
Subsystem: L-homocysteine biosynthesis

- H+ + 2 pyruvate → (S)-2-acetolactate + CO2 in the system. pyruvate:pyruvate acetaldehydetransferase (decarboxylating);alpha-acetolactate synthase;(S)-2-acetolactate synthase (EC 2.2.1.6), encoded by WP_005854459.1.
Subsystem: pyruvate fermentation to (R)-acetoin I

- H+ + 2 pyruvate → (S)-2-acetolactate + CO2 in the system. pyruvate:pyruvate acetaldehydetransferase (decarboxylating);alpha-acetolactate synthase;(S)-2-acetolactate synthase (EC 2.2.1.6), encoded by WP_005854459.1.
Subsystem: pyruvate fermentation to (R)-acetoin II

- H+ + 2 pyruvate → (S)-2-acetolactate + CO2 in the system. pyruvate:pyruvate acetaldehydetransferase (decarboxylating);alpha-acetolactate synthase;(S)-2-acetolactate synthase (EC 2.2.1.6), encoded by WP_005854459.1.
Subsystem: pyruvate fermentation to (S)-acetoin

- acetate + ATP ⇌ acetyl phosphate + ADP in the system. acetate kinase (EC 2.7.2.1), encoded by WP_005859304.1 or WP_005859763.1.
- acetyl-CoA + phosphate ⇌ acetyl phosphate + coenzyme A in the system. phosphate acetyltransferase;phosphotransacetylase (EC 2.3.1.8), encoded by WP_009016811.1.
Subsystem: L-lysine fermentation to acetate and butanoate

- acetate + ATP ⇌ acetyl phosphate + ADP in the system. acetate kinase (EC 2.7.2.1), encoded by WP_005859304.1 or WP_005859763.1.
- acetyl-CoA + phosphate ⇌ acetyl phosphate + coenzyme A in the system. phosphate acetyltransferase;phosphotransacetylase (EC 2.3.1.8), encoded by WP_009016811.1.
Subsystem: acetate and ATP formation from acetyl-CoA I

- acetate + ATP ⇌ acetyl phosphate + ADP in the system. acetate kinase (EC 2.7.2.1), encoded by WP_005859304.1 or WP_005859763.1.
- acetyl-CoA + phosphate ⇌ acetyl phosphate + coenzyme A in the system. phosphate acetyltransferase;phosphotransacetylase (EC 2.3.1.8), encoded by WP_009016811.1.
Subsystem: acetylene degradation

- acetate + ATP ⇌ acetyl phosphate + ADP in the system. acetate kinase (EC 2.7.2.1), encoded by WP_005859304.1 or WP_005859763.1.
- acetyl-CoA + phosphate ⇌ acetyl phosphate + coenzyme A in the system. phosphate acetyltransferase;phosphotransacetylase (EC 2.3.1.8), encoded by WP_009016811.1.
Subsystem: ethanolamine utilization

- acetate + ATP ⇌ acetyl phosphate + ADP in the system. acetate kinase (EC 2.7.2.1), encoded by WP_005859304.1 or WP_005859763.1.
- acetyl-CoA + phosphate ⇌ acetyl phosphate + coenzyme A in the system. phosphate acetyltransferase;phosphotransacetylase (EC 2.3.1.8), encoded by WP_009016811.1.
Subsystem: gallate degradation III (anaerobic)

- acetate + ATP ⇌ acetyl phosphate + ADP in the system. acetate kinase (EC 2.7.2.1), encoded by WP_005859304.1 or WP_005859763.1.
Subsystem: glycine degradation (Stickland reaction)

- acetate + ATP ⇌ acetyl phosphate + ADP in the system. acetate kinase (EC 2.7.2.1), encoded by WP_005859304.1 or WP_005859763.1.
- acetyl-CoA + phosphate ⇌ acetyl phosphate + coenzyme A in the system. phosphate acetyltransferase;phosphotransacetylase (EC 2.3.1.8), encoded by WP_009016811.1.
Subsystem: methanogenesis from acetate

- acetate + ATP ⇌ acetyl phosphate + ADP in the system. acetate kinase (EC 2.7.2.1), encoded by WP_005859304.1 or WP_005859763.1.
- acetyl-CoA + phosphate ⇌ acetyl phosphate + coenzyme A in the system. phosphate acetyltransferase;phosphotransacetylase (EC 2.3.1.8), encoded by WP_009016811.1.
Subsystem: pyruvate fermentation to acetate IV

- ATP + coenzyme A + Long-Chain-Fatty-Acids → AMP + Long-Chain-Acyl-CoAs + diphosphate in the system. long-chain-fatty-acidmdashCoA ligase;long-chain-fatty-acid-CoA ligase;Very long-chain acyl-CoA synthetase (EC 6.2.1.3), encoded by WP_005860830.1.
- Long-Chain-Acyl-CoAs + NADH + H+ → coenzyme A + Long-Chain-Aldehydes + NAD+ in the system. acyl-CoA reductase (NADH), encoded by WP_005857595.1. PMID 1898004.
Subsystem: alkane biosynthesis II

- ATP + coenzyme A + Long-Chain-Fatty-Acids → AMP + Long-Chain-Acyl-CoAs + diphosphate in the system. long-chain-fatty-acidmdashCoA ligase;long-chain-fatty-acid-CoA ligase;Very long-chain acyl-CoA synthetase (EC 6.2.1.3), encoded by WP_005860830.1.
- Long-Chain-Acyl-CoAs + NADH + H+ → coenzyme A + Long-Chain-Aldehydes + NAD+ in the system. acyl-CoA reductase (NADH), encoded by WP_005857595.1. PMID 1898004.
Subsystem: wax esters biosynthesis II

- UDP-N,N'-diacetylbacillosamine + tri-trans,hepta-cis-undecaprenyl phosphate → N,N'-diacetyl-alpha-D-bacillosaminyl-diphospho-tri-trans,hepta-cis-undecaprenol + UMP in the system. N,N'-diacetylbacilliosaminyl-1-phosphate transferase (EC 2.7.8.36), encoded by WP_008780894.1 or WP_012056111.1 or WP_012056200.1. PMID 16618123.
Subsystem: protein N-glycosylation (bacterial)

- UDP-N,N'-diacetylbacillosamine + tri-trans,hepta-cis-undecaprenyl phosphate → N,N'-diacetyl-alpha-D-bacillosaminyl-diphospho-tri-trans,hepta-cis-undecaprenol + UMP in the system. N,N'-diacetylbacilliosaminyl-1-phosphate transferase (EC 2.7.8.36), encoded by WP_008780894.1 or WP_012056111.1 or WP_012056200.1. PMID 16618123.
Subsystem: protein O-glycosylation (Neisseria)

- 6 A-REDUCED-TORY-PROTEIN + nitrite + 8 H+ → ammonium + 6 Cytochromes-C-Oxidized + 2 H2O in the system. nitrite reductase (EC 1.7.2.2), encoded by WP_011966119.1.
Subsystem: nitrate reduction IV (dissimilatory)

- UDP-N-acetyl-alpha-D-glucosamine → UDP-2-acetamido-2,6-dideoxy-alpha-D-xylo-hex-4-ulose + H2O in the system. UDP-N-acetylglucosamine 4,6-dehydratase (configuration-retaining);UDP-N-acetylglucosamine C-6 dehydratase (EC 4.2.1.135), encoded by WP_009017551.1 or WP_011966602.1 or WP_012056092.1 or WP_012056183.1. PMID 6286454, 16286454, 21506607.
Subsystem: UDP-N-acetyl-alpha-D-fucosamine biosynthesis

- UDP-N-acetyl-alpha-D-glucosamine → UDP-2-acetamido-2,6-dideoxy-alpha-D-xylo-hex-4-ulose + H2O in the system. UDP-N-acetylglucosamine 4,6-dehydratase (configuration-retaining);UDP-N-acetylglucosamine C-6 dehydratase (EC 4.2.1.135), encoded by WP_009017551.1 or WP_011966602.1 or WP_012056092.1 or WP_012056183.1. PMID 6286454, 16286454, 21506607.
Subsystem: UDP-N-acetyl-alpha-D-quinovosamine biosynthesis

- pimeloyl-CoA + L-alanine + H+ → 8-amino-7-oxononanoate + CO2 + coenzyme A in the system. 8-amino-7-oxononanoate synthase (EC 2.3.1.47), encoded by spt or WP_011966631.1.
Subsystem: 8-amino-7-oxononanoate biosynthesis III

- 3-methylcrotonoyl-CoA-carboxylase-lysine + Octanoyl-ACP → Acyl carrier protein + Octanoylated-domains + H+ in the system. LIPoyl ligase 2;octanoyl transferase (EC 2.3.1.181), encoded by WP_005855691.1.
- Fe4S4-Cluster-Protein + Octanoylated-domains + 6 H+ + 2 Reduced-ferredoxins + 2 S-Adenosyl-L-methionine → 2 5'-deoxyadenosine + 2 sulfide(2-) + (R)-N(6)-dihydrolipoyl-L-lysine residue + 4 Fe2+ + Iron-Sulfur-Cluster-Scaffold-Proteins + 2 L-methionine + 2 Oxidized-ferredoxins in the system. lipoyl synthase (EC 2.8.1.8), encoded by WP_005854269.1.
Subsystem: lipoate biosynthesis and incorporation I

- Fe4S4-Cluster-Protein + Octanoylated-domains + 6 H+ + 2 Reduced-ferredoxins + 2 S-Adenosyl-L-methionine → 2 5'-deoxyadenosine + 2 sulfide(2-) + (R)-N(6)-dihydrolipoyl-L-lysine residue + 4 Fe2+ + Iron-Sulfur-Cluster-Scaffold-Proteins + 2 L-methionine + 2 Oxidized-ferredoxins in the system. lipoyl synthase (EC 2.8.1.8), encoded by WP_005854269.1.
Subsystem: lipoate biosynthesis and incorporation II

- Fe4S4-Cluster-Protein + Octanoylated-domains + 6 H+ + 2 Reduced-ferredoxins + 2 S-Adenosyl-L-methionine → 2 5'-deoxyadenosine + 2 sulfide(2-) + (R)-N(6)-dihydrolipoyl-L-lysine residue + 4 Fe2+ + Iron-Sulfur-Cluster-Scaffold-Proteins + 2 L-methionine + 2 Oxidized-ferredoxins in the system. lipoyl synthase (EC 2.8.1.8), encoded by WP_005854269.1.
Subsystem: lipoate biosynthesis and incorporation III (Bacillus)

- Acyl carrier protein + 3-phospho-D-glyceroyl-phosphate + H2O → D-Glyceryl-ACP + 2 phosphate in the system. 1,3-bisphosphoglycerate:acyl-carrier protein glyceryltransferase, encoded by WP_012056114.1.
Subsystem: zwittermicin A biosynthesis

- 3-oxo-cis-D9-hexadecenoyl-ACPs + NADPH + H+ → 3-hydroxy-cis-D9-hexaecenoyl-ACPs + NADP+ in the system. 3-oxo-cis-Delta9-hexadecenoyl-[acp] reductase (EC 1.1.1.100), encoded by WP_005855977.1 or WP_011966068.1.
- 3-oxo-cis-D7-tetradecenoyl-ACPs + NADPH + H+ → 3-hydroxy-cis-D7-tetraecenoyl-ACPs + NADP+ in the system. 3-oxo-cis-Delta7-tetradecenoyl-[acp] reductase (EC 1.1.1.100), encoded by WP_005855977.1 or WP_011966068.1.
Subsystem: palmitoleate biosynthesis I (from (5Z)-dodec-5-enoate)

- CTP + H+ + D-xylulose 5-phosphate → CDP-D-xylulose + diphosphate in the system. D-xylulose-5-phosphate cytidylyltransferase, encoded by WP_012056102.1. PMID 22328666.
- CDP-D-xylulose + NADH-P-OR-NOP + H+ → CDP-D-arabinitol + NAD(P)+ in the system. CDP-D-xylulose reductase, encoded by WP_158303809.1. PMID 22328666.
Subsystem: CDP-D-arabitol biosynthesis

- O-(S-2E-decenoylpantetheine-4'-phosphoryl)-L-serine residue ⇌ Cis-delta-3-decenoyl-ACPs in the system. trans-2-decenoyl-ACP isomerase;(2E)-dec-2-enoyl-[acp] isomerase;trans-2-decenoyl-[acyl-carrier-protein] isomerase;trans-2-decenoyl-[acyl-carrier protein] isomerase (EC 5.3.3.14), encoded by FQN59_RS05580.
- NADPH + H+ + O-[S-3-oxo-(5Z-dodecenoylpantetheine)-4'-phosphoryl]-L-serine residue → NADP+ + O-[S-(3R)-hydroxy-(5Z)-dodecenoylpantetheine-4'-phosphoryl]-L-serine residue in the system. 3-oxo-cis-Delta5-dodecenoyl-[acp] reductase (EC 1.1.1.100), encoded by WP_005855977.1 or WP_011966068.1.
Subsystem: (5Z)-dodecenoate biosynthesis I

- S-methyl-5-thio-alpha-D-ribose 1-phosphate → 5-(methylsulfanyl)-ribulose 1-phosphate in the system. 5-methylthioribose-1-phosphate isomerase (EC 5.3.1.23), encoded by WP_005854172.1.
- 2-oxoglutaramate + H2O → 2-oxoglutarate + ammonium in the system. 2-oxoglutaramate amidase;2-oxoglutaramate omega-amidase;2-ketoglutaramate amidase (EC 3.5.1.111), encoded by WP_008780108.1. PMID 21288482.
Subsystem: S-methyl-5-thio-alpha-D-ribose 1-phosphate degradation I

- S-methyl-5-thio-alpha-D-ribose 1-phosphate → 5-(methylsulfanyl)-ribulose 1-phosphate in the system. 5-methylthioribose-1-phosphate isomerase (EC 5.3.1.23), encoded by WP_005854172.1.
Subsystem: S-methyl-5-thio-alpha-D-ribose 1-phosphate degradation II

- 3-Oxoacyl-[acyl-carrier protein] + NADPH + H+ → NADP+ + (R)-3-Hydroxyacyl-[acyl-carrier protein] in the system. NADPH-dependent beta-ketoacyl reductase;(3R)-3-hydroxyacyl-[acyl-carrier protein]:NADP+ oxidoreductase;3-oxoacyl-[ACP] reductase (EC 2.3.1.86, 2.3.1.85, 1.1.1.100), encoded by WP_005855977.1 or WP_011966068.1 or WP_041525628.1.
- NADH + H+ + trans-2,3-Dehydroacyl-[acyl-carrier protein] → NAD+ + Saturated-Fatty-Acyl-ACPs in the system. enoyl-[acyl-carrier-protein] reductase (NADH);2,3,4-saturated-fatty-acid-[acp] reductase;2,3,4-saturated fatty acyl-[acp]:NAD+ oxidoreductase (EC 1.3.1.9), encoded by WP_011966525.1.
Subsystem: fatty acid elongation -- saturated

- 2-oxoglutaramate + H2O → 2-oxoglutarate + ammonium in the system. 2-oxoglutaramate amidase;2-oxoglutaramate omega-amidase;2-ketoglutaramate amidase (EC 3.5.1.111), encoded by WP_008780108.1. PMID 21288482.
Subsystem: nicotine degradation I (pyridine pathway)

- L-1-PHOSPHATIDYL-GLYCEROL + -Cys- → a [prolipoprotein]-S-1,2-diacyl-sn-glyceryl-L-cysteine + H+ + sn-glycerol 1-phosphate in the system. phosphatidylglycerolmdashprolipoprotein diacylglyceryl transferase (EC 2.5.1.145), encoded by lgt.
Subsystem: lipoprotein posttranslational modification

- NADH + H+ + trans-2,3-Dehydroacyl-[acyl-carrier protein] → NAD+ + Saturated-Fatty-Acyl-ACPs in the system. enoyl-[acyl-carrier-protein] reductase (NADH), encoded by WP_011966525.1.
Subsystem: triclosan resistance

- 8 isopentenyl diphosphate + (2E,6E)-farnesyl diphosphate → 8 diphosphate + di-trans,octa-cis-undecaprenyl diphosphate in the system. di-trans,poly-cis-decaprenyl diphosphate:isopentenyl-diphosphate undecaprenylcistransferase (EC 2.5.1.31), encoded by uppS.
- di-trans,octa-cis-undecaprenyl diphosphate + H2O → di-trans,octa-cis-undecaprenyl phosphate + H+ + phosphate in the system. undecaprenyl pyrophosphate phosphatase (EC 3.6.1.27), encoded by WP_008779927.1.
Subsystem: di-trans,poly-cis-undecaprenyl phosphate biosynthesis

- 5 isopentenyl diphosphate + (2E,6E)-farnesyl diphosphate → all-trans-octaprenyl diphosphate + 5 diphosphate in the system. all-trans-octaprenyl-diphosphate synthase;octaprenyl diphosphate synthase (EC 2.5.1.90), encoded by WP_009016525.1.
Subsystem: octaprenyl diphosphate biosynthesis

- glucosyl-oleandomycin + H2O → D-Glucose + oleandomycin in the system. glucosyl-oleandomycin glucohydrolase, encoded by WP_011967147.1. PMID 1530845.
- ATP + H2O → ADP + H+ + phosphate in the system. glucosyl-oleandomycin-exporting ATPase (EC 7.6.2.2), encoded by ettA or WP_008774092.1 or WP_009274918.1 or WP_011966665.1.
Subsystem: oleandomycin activation/inactivation

- 3-oxo-cis-vaccenoyl-ACPs + NADPH + H+ → NADP+ + (R)-3-hydroxy-cis-vacc-11-enoyl-[acp] in the system. 3-oxo-cis-vaccenoyl-[acp] reductase (EC 1.1.1.100), encoded by WP_005855977.1 or WP_011966068.1.
Subsystem: cis-vaccenate biosynthesis

- acetyl-CoA + Acyl carrier protein ⇌ Acetyl-ACP + coenzyme A in the system. [acyl-carrier-protein] S-acetyltransferase;acetyl CoA:ACP transacylase;acetyl-CoA:ACP transacylase (EC 2.3.1.86, 2.3.1.85, 2.3.1.38), encoded by WP_005855976.1 or WP_008779906.1 or WP_011966065.1 or WP_012056108.1.
Subsystem: fatty acid biosynthesis initiation II

- acetyl-CoA + Acyl carrier protein ⇌ Acetyl-ACP + coenzyme A in the system. [acyl-carrier-protein] S-acetyltransferase;acetyl CoA:ACP transacylase;acetyl-CoA:ACP transacylase (EC 2.3.1.86, 2.3.1.85, 2.3.1.38), encoded by WP_005855976.1 or WP_008779906.1 or WP_011966065.1 or WP_012056108.1.
Subsystem: superpathway of fatty acid biosynthesis initiation (E. coli)

- L-threonine 3-O-phosphate + H+ → CO2 + (R)-1-amino-2-propanol O-2-phosphate in the system. L-threonine-O-3-phosphate decarboxylase;threonine-phosphate decarboxylase (EC 4.1.1.81), encoded by WP_008779949.1.
Subsystem: aminopropanol phosphate biosynthesis I

- L-ornithine + (R)-3-Hydroxyacyl-[acyl-carrier protein] → Acyl carrier protein + LYSO-ORNITHINE-LIPIDS + H+ in the system. L-ornithine N 3-hydroxy acyltransferase (EC 2.3.2.30), encoded by WP_005861355.1 or FQN59_RS14515.
Subsystem: ornithine lipid biosynthesis

- 3-methyl-2-oxobutanoate + (-)CH2H4folate + H2O ⇌ 2-dehydropantoate + H4PteGlun in the system. 3-methyl-2-oxobutanoate hydroxymethyltransferase;ketopantoate hydroxymethyltransferase (EC 2.1.2.11), encoded by WP_005862774.1.
- ATP + beta-alanine + (R)-pantoate → AMP + (R)-pantothenate + diphosphate + H+ in the system. pantoate:beta-alanine ligase;pantoate beta-alanine ligase;pantothenate synthetase (EC 6.3.2.1), encoded by WP_005861622.1.
Subsystem: phosphopantothenate biosynthesis I

- (R)-NADHX → (S)-NADHX in the system. NADHX epimerase (EC 5.1.99.6), encoded by FQN59_RS01975. PMID 21994945.
Subsystem: NADH repair

- ATP + coenzyme A + 3-[(3aS,4S,7aS)-7a-methyl-1,5-dioxo-octahydro-1H-inden-4-yl]propanoate → AMP + 3-[(3aS,4S,7aS)-7a-methyl-1,5-dioxo-octahydro-1H-inden-4-yl]propanoyl-CoA + diphosphate in the system. 3-[(3aS,4S,7aS)-7a-methyl-1,5-dioxo-octahydro-1H-inden-4-yl]propanoyl:CoA ligase;acyl-CoA synthetase (EC 6.2.1.41), encoded by WP_011966977.1.
Subsystem: androstenedione degradation

- 2 Cytochromes-C-Oxidized + UQH2 ⇌ 2 A-REDUCED-TORY-PROTEIN + 2 H+ + UQ in the system. ubiquinol-cytochrome C oxidoreductase;ubiquinolmdashcytochrome-c reductase;ubiquinol-cytochrome c oxidoreductase, encoded by WP_009275529.1.
- NADH + H+ + UQ ⇌ NAD+ + UQH2 in the system. NADH:ubiquinone oxidoreductase (H+-transporting);NADH dehydrogenase;NADH-ubiquinone oxidoreductase;proton-translocating NADH-quinone oxidoreductase (EC 7.1.1.2), encoded by FQN59_RS04000.
Subsystem: aerobic respiration I (cytochrome c)

- 2 Cytochromes-C-Oxidized + UQH2 ⇌ 2 A-REDUCED-TORY-PROTEIN + 2 H+ + UQ in the system. ubiquinol-cytochrome C oxidoreductase;ubiquinolmdashcytochrome-c reductase;ubiquinol-cytochrome c oxidoreductase, encoded by WP_009275529.1.
- NADH + H+ + UQ → NAD+ + UQH2 in the system. NADH:ubiquinone oxidoreductase 1 (external);NADH:ubiquinone oxidoreductase (internal);NADH:ubiquinone oxidoreductase 2 (external) (EC 1.6.5.9), encoded by WP_008780983.1.
Subsystem: aerobic respiration II (cytochrome c) (yeast)

- 2 Cytochromes-C-Oxidized + UQH2 ⇌ 2 A-REDUCED-TORY-PROTEIN + 2 H+ + UQ in the system. ubiquinol-cytochrome C oxidoreductase;ubiquinolmdashcytochrome-c reductase;ubiquinol-cytochrome c oxidoreductase, encoded by WP_009275529.1.
Subsystem: ammonia oxidation IV (autotrophic ammonia oxidizers)

- NAD+ + Pyruvate-dehydrogenase-dihydrolipoate → NADH + H+ + Pyruvate-dehydrogenase-lipoate in the system. dihydrolipoamide dehydrogenase;lipoate acetyltransferase N6-(dihydrolipoyl)lysine:NAD+ oxidoreductase;dihydrolipoyl dehydrogenase (EC 1.8.1.4), encoded by lpdA or WP_005862949.1 or WP_011966107.1. PMID 13767908, 13471525, 16746974, 10966480.
Subsystem: pyruvate decarboxylation to acetyl CoA

- 3-Oxostearoyl-[acp] + NADPH + H+ → NADP+ + O-(S-3R-hydroxyoctadecanoylpantetheine-4'-phosphoryl)-L-serine residue in the system. (R)-3-hydroxystearoyl-[acyl-carrier-protein]:NADP+ oxidoreductase;(R)-3-hydroxystearoyl-[acp] reductase (EC 2.3.1.86, 1.1.1.100), encoded by WP_041525628.1.
Subsystem: stearate biosynthesis II (bacteria and plants)

- 3-Oxostearoyl-[acp] + NADPH + H+ → NADP+ + O-(S-3R-hydroxyoctadecanoylpantetheine-4'-phosphoryl)-L-serine residue in the system. (R)-3-hydroxystearoyl-[acyl-carrier-protein]:NADP+ oxidoreductase;(R)-3-hydroxystearoyl-[acp] reductase (EC 2.3.1.86, 1.1.1.100), encoded by WP_041525628.1.
Subsystem: stearate biosynthesis III (fungi)

- Malonyl-acyl-carrierprotein- + O-(S-(9Z)-octadecenoylpantetheine-4'-phosphoryl)-L-serine residue + H+ → 11Z-3-oxo-icos-11-enoyl-ACPs + Acyl carrier protein + CO2 in the system. (11Z)-3-oxo-icos-11-enoyl-[acp] synthase (EC 2.3.1.179, 2.3.1.41), encoded by WP_008774316.1. PMID 11566998.
Subsystem: gondoate biosynthesis (anaerobic)